Cardiolipin Biosynthesis CL(18:0/18:1(9Z)/20:3(8Z,11Z,14Z)/20:4(8Z,11Z,14Z,17Z)) (SMP0084512, PW085530)

Organism: Caenorhabditis elegans
Category: Metabolite Pathway / Metabolic

Summary:
Cardiolipin (CL) is an important component of the inner mitochondrial membrane where it constitutes about 20% of the total lipid composition. It is essential for the optimal function of numerous enzymes that are involved in mitochondrial energy metabolism (Wikipedia). Cardiolipin biosynthesis occurs mainly in the mitochondria, but there also exists an alternative synthesis route for CDP-diacylglycerol that takes place in the endoplasmic reticulum. This second route may supplement this pathway. All membrane-localized enzymes are coloured dark green in the image. First, dihydroxyacetone phosphate (or glycerone phosphate) from glycolysis is used by the cytosolic enzyme glycerol-3-phosphate dehydrogenase [NAD(+)] to synthesize sn-glycerol 3-phosphate. Second, the mitochondrial outer membrane enzyme glycerol-3-phosphate acyltransferase esterifies an acyl-group to the sn-1 position of sn-glycerol 3-phosphate to form 1-acyl-sn-glycerol 3-phosphate (lysophosphatidic acid or LPA). Third, the enzyme 1-acyl-sn-glycerol-3-phosphate acyltransferase converts LPA into phosphatidic acid (PA or 1,2-diacyl-sn-glycerol 3-phosphate) by esterifying an acyl-group to the sn-2 position of the glycerol backbone. PA is then transferred to the inner mitochondrial membrane to continue cardiolipin synthesis. Fourth, magnesium-dependent phosphatidate cytidylyltransferase catalyzes the conversion of PA into CDP-diacylglycerol. Fifth, CDP-diacylglycerol--glycerol-3-phosphate 3-phosphatidyltransferase synthesizes phosphatidylglycerophosphate (PGP). Sixth, phosphatidylglycerophosphatase and protein-tyrosine phosphatase dephosphorylates PGP to form phosphatidylglycerol (PG). Last, cardiolipin synthase catalyzes the synthesis of cardiolipin by transferring a phosphatidyl group from a second CDP-diacylglycerol to PG.

Reactions and transport:
1. NADH + Dihydroxyacetone phosphate + Hydrogen Ion => NAD + Glycerol 3-phosphate; enzyme: Glycerol-3-phosphate dehydrogenase [NAD(+)], cytoplasmic (gpdh-2)
2. Stearoyl-CoA + Glycerol 3-phosphate => Coenzyme A + LPA(18:0/0:0); enzyme: Probable glycerol-3-phosphate acyltransferase, mitochondrial (acl-6)
3. LPA(18:0/0:0) + Oleoyl-CoA => Coenzyme A + PA(18:0/18:1(9Z)); enzyme: Putative 1-acyl-sn-glycerol-3-phosphate acyltransferase acl-1 (acl-1)
4. Transport: PA(18:0/18:1(9Z)) [Mitochondrial Outer Membrane] => PA(18:0/18:1(9Z)) [Mitochondrial Inner Membrane]
5. Cytidine triphosphate + PA(18:0/18:1(9Z)) => CDP-DG(18:0/18:1(9Z)) + Pyrophosphate; enzyme: Phosphatidate cytidylyltransferase (cdgs-1); EC 2.7.7.41
6. CDP-DG(18:0/18:1(9Z)) + Glycerol 3-phosphate => Cytidine monophosphate + PGP(18:0/18:1(9Z)); enzyme: CDP-diacylglycerol--glycerol-3-phosphate 3-phosphatidyltransferase (pgs-1); EC 2.7.8.5
7. Water + PGP(18:0/18:1(9Z)) => PG(18:0/18:1(9Z)) + Phosphate; enzyme: Uncharacterized protein (F13D11.3)
8. PG(18:0/18:1(9Z)) + CDP-DG(20:3(8Z,11Z,14Z)/20:4(8Z,11Z,14Z,17Z)) => Cytidine monophosphate + CL(18:0/18:1(9Z)/20:3(8Z,11Z,14Z)/20:4(8Z,11Z,14Z,17Z)); enzyme: Probable cardiolipin synthase (CMP-forming) (crls-1)

Linked pathways:
Glycolysis via Dihydroxyacetone phosphate

Proteins:
Probable glycerol-3-phosphate dehydrogenase 2 (gpdh-2, P34517); Probable cardiolipin synthase (CMP-forming) (crls-1, O01916); Uncharacterized protein (F13D11.3, Q19388); CDP-diacylglycerol--glycerol-3-phosphate 3-phosphatidyltransferase (pgs-1, Q9BL79); Phosphatidate cytidylyltransferase (cdgs-1, P53439); Putative 1-acyl-sn-glycerol-3-phosphate acyltransferase acl-1 (acl-1, Q93841); Probable glycerol-3-phosphate acyltransferase, mitochondrial (acl-6, Q22949)

Metabolites:
CDP-DG(18:0/18:1(9Z)); CDP-DG(20:3(8Z,11Z,14Z)/20:4(8Z,11Z,14Z,17Z)); CL(18:0/18:1(9Z)/20:3(8Z,11Z,14Z)/20:4(8Z,11Z,14Z,17Z)); Coenzyme A; Cytidine monophosphate; Cytidine triphosphate; Dihydroxyacetone phosphate; Glycerol 3-phosphate; Hydrogen Ion; LPA(18:0/0:0); NAD; NADH; Oleoyl-CoA; PA(18:0/18:1(9Z)); PG(18:0/18:1(9Z)); PGP(18:0/18:1(9Z)); Phosphate; Pyrophosphate; Stearoyl-CoA; Water

References:
PMID 22409430, PMID 28978773, PMID 26121959, PMID 7906398, PMID 9851916, PMID 24449268